Organism: Rattus norvegicus
Category: Metabolite Pathway / Metabolic
Propagated by homology from SMP0016594

## Summary
A triglyceride (TG, triacylglycerol, TAG, or triacylglyceride) is an ester derived from glycerol and three fatty acids. Triglycerides are the main constituents of body fat in humans and other animals, as well as vegetable fat. They are also present in the blood to enable the bidirectional transference of adipose fat and blood glucose from the liver, and are a major component of human skin oils. (Wikipedia) De novo biosynthesis of triglycerides is also known as the phosphatidic acid pathway, and it is mainly associated with the liver and adipose tissue. All membrane-localized enzymes are coloured dark green in the image. First, dihydroxyacetone phosphate (or glycerone phosphate) from glycolysis is used by the cytosolic enzyme glycerol-3-phosphate dehydrogenase [NAD(+)] to synthesize sn-glycerol 3-phosphate. Second, the mitochondrial outer membrane enzyme glycerol-3-phosphate acyltransferase esterifies an acyl-group to the sn-1 position of sn-glycerol 3-phosphate to form 1-acyl-sn-glycerol 3-phosphate (lysophosphatidic acid or LPA). The next three steps are localized to the endoplasmic reticulum membrane. The enzyme 1-acyl-sn-glycerol-3-phosphate acyltransferase converts LPA into phosphatidic acid (1,2-diacyl-sn-glycerol 3-phosphate) by esterifying an acyl-group to the sn-2 position of the glycerol backbone. Next, magnesium-dependent phosphatidate phosphatase catalyzes the conversion of phosphatidic acid into diacylglycerol. Last, the enzyme diacylglycerol O-acyltransferase synthesizes triacylglycerol from diacylglycerol and a fatty acyl-CoA.

## Reactions among these elements
1. Dihydroxyacetone phosphate + NADH => Glycerol 3-phosphate + NAD; catalysed by Glycerol-3-phosphate dehydrogenase [NAD(+)], cytoplasmic
2. Tetradecanoyl-CoA  + Glycerol 3-phosphate => Coenzyme A + LysoPA(14:0/0:0); catalysed by Glycerol-3-phosphate acyltransferase (Gpat2), glycerol-3-phosphate acyltransferase
3. LysoPA(14:0/0:0) + Nervonoyl-CoA => Coenzyme A + PA(14:0/24:1(15Z)); catalysed by 1-Acyl-sn-glycerol-3-phosphate acyltransferase
4. PA(14:0/24:1(15Z)) + Water => DG(14:0/24:1(15Z)/0:0) + Phosphate; catalysed by Phosphatidate phosphatase
5. DG(14:0/24:1(15Z)/0:0) + Stearidonoyl-CoA => TG(14:0/24:1(15Z)/18:4(6Z,9Z,12Z,15Z)) + Coenzyme A; catalysed by Diacylglycerol O-acyltransferase

## Proteins
Glycerol-3-phosphate dehydrogenase [NAD(+)], cytoplasmic (Gpd1, Q5I0F4)

## Metabolites
Coenzyme A; DG(14:0/24:1(15Z)/0:0); Dihydroxyacetone phosphate; Glycerol 3-phosphate; Hydrogen Ion; LysoPA(14:0/0:0); NAD; NADH; Nervonoyl-CoA; PA(14:0/24:1(15Z)); Phosphate; Stearidonoyl-CoA; Tetradecanoyl-CoA ; TG(14:0/24:1(15Z)/18:4(6Z,9Z,12Z,15Z)); Water

## References
PMID 15057822, PMID 22673903

Pathway: De Novo Triacylglycerol Biosynthesis TG(14:0/24:1(15Z)/18:4(6Z,9Z,12Z,15Z)) (SMP0167509, PW169178)